A KEGG organism pathway
Organism: Shigella sp. PIB (Prokaryotes > Bacteria > Enterobacteria > Shigella)
Genes are placed on KEGG's reference pathway by orthology. The organism may not use every step.
Only part of this genome's gene assignments is listed here.

## Reactions
  3-Hydroxyanthranilate => Cinnavalininate. 2 3-Hydroxyanthranilate + 4 Oxygen <=> Cinnavalininate + 2 Superoxide + 2 Hydrogen peroxide + 2 H+ (R02670, EC 1.11.1.21, 1.11.1.6). Catalysed by catalase: katE (LXH19_10305); catalase-peroxidase: katG (LXH19_21140).
  2-Oxoadipate => Glutaryl-CoA. 2-Oxoadipate + CoA + NAD+ <=> Glutaryl-CoA + CO2 + NADH + H+ (R01933, EC 1.2.1.-). Catalysed by dihydrolipoyl dehydrogenase: lpdA (LXH19_18200); 2-oxoglutarate dehydrogenase E2 component (dihydrolipoamide succinyltransferase): odhB (LXH19_15310).
  Crotonoyl-CoA => (S)-3-Hydroxybutanoyl-CoA. (S)-3-Hydroxybutanoyl-CoA <=> Crotonoyl-CoA + H2O (R03026, EC 4.2.1.17). Catalysed by 3-hydroxyacyl-CoA dehydrogenase / enoyl-CoA hydratase / 3-hydroxybutyryl-CoA epimerase: fadJ (LXH19_07375); 3-hydroxyacyl-CoA dehydrogenase / enoyl-CoA hydratase / 3-hydroxybutyryl-CoA epimerase / enoyl-CoA isomerase: fadB (LXH19_21645).
  (S)-3-Hydroxybutanoyl-CoA => Acetoacetyl-CoA. (S)-3-Hydroxybutanoyl-CoA + NAD+ <=> Acetoacetyl-CoA + NADH + H+ (R01975, EC 1.1.1.35). Catalysed by 3-hydroxyacyl-CoA dehydrogenase / enoyl-CoA hydratase / 3-hydroxybutyryl-CoA epimerase: fadJ; 3-hydroxyacyl-CoA dehydrogenase / enoyl-CoA hydratase / 3-hydroxybutyryl-CoA epimerase / enoyl-CoA isomerase: fadB.

This pathway is Tryptophan metabolism - Shigella sp. PIB.
KEGG pathway shig00380
Class: Metabolism > Amino acid metabolism
